A KEGG organism pathway
Organism: Arthrobacter sp. Hiyo4 (Prokaryotes > Bacteria > Actinomycetota > Arthrobacter)
Derived from the reference map by orthology, which does not show that the pathway is active here.

Reaction sequence 1 (genes listed for only part of it):
1. L-Lysine => Cadaverine. Reaction R00462. No gene is listed for this step.
2. Cadaverine => N-Hydroxycadaverine. Cadaverine + FADH2 + Oxygen <=> N-Hydroxycadaverine + FAD + H2O (R13598, EC 1.14.13.-). Catalysed by putrescine/cadaverine/1,3-diaminopropane N-hydroxylase: AHiyo4_04000, AHiyo4_04010.
3. N-Hydroxycadaverine => N1-Hydroxy-N1-succinylcadaverine. N-Hydroxycadaverine + Succinyl-CoA <=> N1-Hydroxy-N1-succinylcadaverine + CoA (R13599, EC 2.3.1.-). Catalysed by hydroxycadaverine acyltransferase: AHiyo4_04020.
4. N1-Hydroxy-N1-succinylcadaverine => Desferrioxamine G1. 3 N1-Hydroxy-N1-succinylcadaverine + ATP <=> Desferrioxamine G1 + Diphosphate + AMP + H2O (R13601, EC 6.3.2.-). Catalysed by desferrioxamine E synthetase: AHiyo4_04030.
5. Desferrioxamine G1 => Desferrioxamine E. Desferrioxamine G1 + ATP <=> Desferrioxamine E + Diphosphate + AMP (R13602, EC 2.3.1.-). Catalysed by desferrioxamine E synthetase: AHiyo4_04030.
6. From the product of step 2: N-Hydroxycadaverine => N-Hydroxy-N-acetylcadaverine. N-Hydroxycadaverine + Acetyl-CoA <=> N-Hydroxy-N-acetylcadaverine + CoA (R13600). Catalysed by hydroxycadaverine acyltransferase: AHiyo4_04020.
7. N-Hydroxy-N-acetylcadaverine + N1-Hydroxy-N1-succinylcadaverine => Deferoxamine. Reaction R13603. No gene is listed for this step.

Further reactions:
- Links L-2,4-Diaminobutanoate and 1,3-Diaminopropane. L-2,4-Diaminobutanoate <=> 1,3-Diaminopropane + CO2 (R07650, EC 4.1.1.86). Catalysed by L-2,4-diaminobutyrate decarboxylase: AHiyo4_03990.

Name of this pathway: Biosynthesis of various siderophores - Arthrobacter sp. Hiyo4
KEGG pathway arty00975
Class: Metabolism > Biosynthesis of other secondary metabolites
